One subsystem of AGORA2 Escherichia coli DEC4F, a genome-scale metabolic model of Escherichia coli DEC4F, version 2.01: 15 reactions and 22 genes.

1. 4-amino-5-hydroxymethyl-2-methylpyrimidine synthetase
   5-amino-1-(5-phospho-D-ribosyl)imidazole + H2O -> 4-Amino-5-hydroxymethyl-2-methylpyrimidine + glycolaldehyde + 0.5 O2 + phosphate  (cytosol)
   Genes: BC56_RS24495

2. hydroxymethylpyrimidine kinase (ATP), EC 2.7.1.49
   4-Amino-5-hydroxymethyl-2-methylpyrimidine + ATP -> 4-Amino-2-methyl-5-phosphomethylpyrimidine + ADP + H+  (cytosol)
   Genes: BC56_RS12455

3. phosphomethylpyrimidine kinase, EC 2.7.4.7
   4-Amino-2-methyl-5-phosphomethylpyrimidine + ATP -> 2-Methyl-4-amino-5-hydroxymethylpyrimidine diphosphate + ADP  (cytosol)
   Genes: 868154.3.2781_18.peg

4. thiamine-phosphate diphosphorylase, EC 2.5.1.3
   2-Methyl-4-amino-5-hydroxymethylpyrimidine diphosphate + 4-Methyl-5-(2-phosphoethyl)-thiazole + H+ -> Diphosphate + Thiamin monophosphate  (cytosol)
   Genes: BC56_RS24500

5. Thiamin Phosphatase, EC 3.1.3.1, 3.1.3.100, 3.1.3.2
   H2O + Thiamin monophosphate -> phosphate + Thiamin  (cytosol)
   Genes: WP_001302045.1

6. thiamine kinase, EC 2.7.1.89
   ATP + Thiamin -> ADP + H+ + Thiamin monophosphate  (cytosol)
   Genes: BC56_RS18475 or WP_001116570.1

7. thiamine-phosphate kinase, EC 2.7.4.16
   ATP + Thiamin monophosphate -> ADP + Thiamine diphosphate  (cytosol)
   Genes: WP_000742111.1 or BC56_RS23225

8. Thiamine-phosphate diphosphorylase
   2-Methyl-4-amino-5-hydroxymethylpyrimidine diphosphate + 4-Methyl-5-[2-(phosphonooxy)ethyl]-1,3-thiazole-2-carboxylate + 2 H+ <-> CO2 + Diphosphate + Thiamin monophosphate  (cytosol)
   Genes: 868154.3.15_5.peg

9. thiaminase, EC 3.5.99.2
   H2O + Thiamin -> 4-Amino-5-hydroxymethyl-2-methylpyrimidine + 4-Methyl-5-(2-hydroxyethyl)-thiazole + H+  (cytosol)
   Genes: BC56_RS22050 or WP_001237072.1

10. hydroxyethylthiazole kinase, EC 2.7.1.50
   4-Methyl-5-(2-hydroxyethyl)-thiazole + ATP -> 4-Methyl-5-(2-phosphoethyl)-thiazole + ADP + H+  (cytosol)
   Genes: WP_001195634.1 or BC56_RS12450

11. 4-amino-2-methyl-5-phosphomethylpyrimidine synthetase
   5-amino-1-(5-phospho-D-ribosyl)imidazole + H2O + NAD+ -> 4-Amino-2-methyl-5-phosphomethylpyrimidine + 2 Formate + 3 H+ + NADH  (cytosol)

12. 4-amino-2-methyl-5-phosphomethylpyrimidine synthetase
   5-amino-1-(5-phospho-D-ribosyl)imidazole + S-Adenosyl-L-methionine -> 4-Amino-2-methyl-5-phosphomethylpyrimidine + carbon monoxide + 5-Deoxyadenosine + Formate + 2 H+ + L-methionine  (cytosol)
   Genes: 868154.3.16_16.peg

13. tRNA uracil 4-sulfurtransferase
   Adenylyl-[ThiS protein] + S-sulfanylcysteine-[IscS protein] + NADPH <-> AMP + HS-[IscS protein] + NADP+ + Thiocarboxy-[ThiS protein]  (cytosol)
   Genes: 868154.3.309_15.peg

14. Thiazole synthase
   1-deoxy-D-xylulose 5-phosphate + Iminoglycine + Thiocarboxy-[ThiS protein] <-> 2-[(2R,5Z)-2-Carboxy-4-methylthiazol-5(2H)-ylidene]ethyl phosphate + 2 H2O + H+ + [ThiS protein]  (cytosol)
   Genes: 868154.3.12.peg

15. thiazole phosphate synthesis
   ATP + L-cysteine + 1-deoxy-D-xylulose 5-phosphate + L-tyrosine -> 4-Hydroxy-benzyl alcohol + 4-Methyl-5-(2-phosphoethyl)-thiazole + L-alanine + AMP + CO2 + H2O + H+ + Diphosphate  (cytosol)
   Genes: BC56_RS24515 and (WP_001166238.1 or BC56_RS24510) and unknown gene and BC56_RS24505 and unknown gene and WP_000144581.1

Subsystem: Thiamine metabolism